AGORA2 Cutibacterium acnes HL005PA2: Transport, extracellular (part 1 of 3)
Organism: Cutibacterium acnes HL005PA2
462 reactions and 120 genes.

- 1-hydroxy S-ibuprofen-glucuronide [extracellular space] → 1-hydroxy S-ibuprofen-glucuronide [cytosol]. Transport of D-Glucuronate (in),1-hydroxy S-ibuprofen-glucuronide, encoded by 765097.3.1467_58.peg.
- 1-hydroxy S-ibuprofen [cytosol] → 1-hydroxy S-ibuprofen [extracellular space]. beta-glucuronidase reaction product export,1-hydroxy S-ibuprofen, no gene assigned.
- 1-OH-midazolam-glucuronide [extracellular space] → 1-OH-midazolam-glucuronide [cytosol]. transport of D-Glucuronate 1-OH-midazolam-glucuronide, encoded by 765097.3.1467_58.peg.
- 1-OH-midazolam [cytosol] → 1-OH-midazolam [extracellular space]. beta-glucuronidase reaction product export 1-OH-midazolam, no gene assigned.
- 2-Demethylmenaquinone 8 [extracellular space] + ATP [cytosol] + H2O [cytosol] → 2-Demethylmenaquinone 8 [cytosol] + ADP [cytosol] + H+ [cytosol] + phosphate [cytosol]. 2-Demethylmenaquinone 8 uptake via ABC transporter, no gene assigned.
- 2-hydroxy-atorvastatin-acyl-glucuronide [extracellular space] → 2-hydroxy-atorvastatin-acyl-glucuronide [cytosol]. transport of D-Glucuronate 2-hydroxy-atorvastatin-acyl-glucuronide, encoded by 765097.3.1467_58.peg.
- 2-hydroxy-atorvastatin-acid / ortho-hydroxy-atorvastatin acid [cytosol] → 2-hydroxy-atorvastatin-acid / ortho-hydroxy-atorvastatin acid [extracellular space]. beta-glucuronidase reaction product export 2-hydroxy-atorvastatin-acid / ortho-hydroxy-atorvastatin acid, no gene assigned.
- 2-hydroxy-atorvastatin-lactone-glucuronide [extracellular space] → 2-hydroxy-atorvastatin-lactone-glucuronide [cytosol]. transport of D-Glucuronate 2-hydroxy-atorvastatin-lactone-glucuronide, encoded by 765097.3.1467_58.peg.
- 2-hydroxy-atorvastatin-lactone / ortho-hydroxy-atorvastatin lactone [cytosol] → 2-hydroxy-atorvastatin-lactone / ortho-hydroxy-atorvastatin lactone [extracellular space]. beta-glucuronidase reaction product export 2-hydroxy-atorvastatin-lactone / ortho-hydroxy-atorvastatin lactone, no gene assigned.
- 2-hydroxy S-ibuprofen-glucuronide [extracellular space] → 2-hydroxy S-ibuprofen-glucuronide [cytosol]. Transport of D-Glucuronate (in),2-hydroxy S-ibuprofen-glucuronide, encoded by 765097.3.1467_58.peg.
- 2-hydroxy-S-ibuprofen [cytosol] → 2-hydroxy-S-ibuprofen [extracellular space]. beta-glucuronidase reaction product export,2-hydroxy-S-ibuprofen, no gene assigned.
- 2-Hydroxy Carbamazepine Glucuronide [extracellular space] → 2-Hydroxy Carbamazepine Glucuronide [cytosol]. transport of D-Glucuronate 2-Hydroxy Carbamazepine Glucuronide, encoded by 765097.3.1467_58.peg.
- 2-Hydroxycarbamazepine [cytosol] → 2-Hydroxycarbamazepine [extracellular space]. beta-glucuronidase reaction product export 2-Hydroxycarbamazepine, no gene assigned.
- 2-Hydroxymetronidazole Glucuronide [extracellular space] → 2-Hydroxymetronidazole Glucuronide [cytosol]. transport of D-Glucuronate 2-Hydroxymetronidazole Glucuronide, encoded by 765097.3.1467_58.peg.
- 2-Hydroxymetronidazole [cytosol] → 2-Hydroxymetronidazole [extracellular space]. beta-glucuronidase reaction product export 2-Hydroxymetronidazole, no gene assigned.
- 3-hydroxy S-ibuprofen-glucuronide [extracellular space] → 3-hydroxy S-ibuprofen-glucuronide [cytosol]. Transport of D-Glucuronate (in),3-hydroxy S-ibuprofen-glucuronide, encoded by 765097.3.1467_58.peg.
- 3-hydroxy S-ibuprofen [cytosol] → 3-hydroxy S-ibuprofen [extracellular space]. beta-glucuronidase reaction product export,3-hydroxy S-ibuprofen, no gene assigned.
- 3-methoxy-acetaminophen [cytosol] → 3-methoxy-acetaminophen [extracellular space]. beta-glucuronidase reaction product export 3-methoxy-acetaminophen, no gene assigned.
- 3-Hydroxy Carbamazepine Glucuronide [extracellular space] → 3-Hydroxy Carbamazepine Glucuronide [cytosol]. transport of D-Glucuronate 3-Hydroxy Carbamazepine Glucuronide, encoded by 765097.3.1467_58.peg.
- 3-Hydroxycarbamazepine [cytosol] → 3-Hydroxycarbamazepine [extracellular space]. beta-glucuronidase reaction product export 3-Hydroxycarbamazepine, no gene assigned.
- 3-Hydroxydesloratadine Glucuronide [extracellular space] → 3-Hydroxydesloratadine Glucuronide [cytosol]. transport of D-Glucuronate 3-Hydroxydesloratadine Glucuronide, encoded by 765097.3.1467_58.peg.
- 3-Hydroxydesloratadine [cytosol] → 3-Hydroxydesloratadine [extracellular space]. beta-glucuronidase reaction product export 3-Hydroxydesloratadine, no gene assigned.
- 3-Hydroxy N-Desethylamiodarone Glucuronide (3-Hydroxy_MDEA_Glc) (M15) [extracellular space] → 3-Hydroxy N-Desethylamiodarone Glucuronide (3-Hydroxy_MDEA_Glc) (M15) [cytosol]. transport of D-Glucuronate 3-Hydroxy N-Desethylamiodarone Glucuronide (3-Hydroxy_MDEA_Glc) (M15), encoded by 765097.3.1467_58.peg.
- 3-Hydroxy N-Desethylamiodarone (3-Hydroxy_MDEA) (M8) [cytosol] → 3-Hydroxy N-Desethylamiodarone (3-Hydroxy_MDEA) (M8) [extracellular space]. beta-glucuronidase reaction product export 3-Hydroxy N-Desethylamiodarone (3-Hydroxy_MDEA) (M8), no gene assigned.
- 3-Hydroxymorphinan O-Glucuronide [extracellular space] → 3-Hydroxymorphinan O-Glucuronide [cytosol]. transport of D-Glucuronate 3-Hydroxymorphinan O-Glucuronide, encoded by 765097.3.1467_58.peg.
- 3-Hydroxymorphinan [cytosol] → 3-Hydroxymorphinan [extracellular space]. beta-glucuronidase reaction product export 3-Hydroxymorphinan, no gene assigned.
- 4-Dehydroxytempol 1-O-Glucuronide [extracellular space] → 4-Dehydroxytempol 1-O-Glucuronide [cytosol]. transport of D-Glucuronate 4-Dehydroxytempol 1-O-Glucuronide, encoded by 765097.3.1467_58.peg.
- 4-Dehydroxytempol [cytosol] → 4-Dehydroxytempol [extracellular space]. beta-glucuronidase reaction product export 4-Dehydroxytempol, no gene assigned.
- 4-OH-midazolam-glucuronide [extracellular space] → 4-OH-midazolam-glucuronide [cytosol]. transport of D-Glucuronate 4-OH-midazolam-glucuronide, encoded by 765097.3.1467_58.peg.
- 4-OH-midazolam [cytosol] → 4-OH-midazolam [extracellular space]. beta-glucuronidase reaction product export 4-OH-midazolam, no gene assigned.
- 4-Hydroxydiclofenac Glucuronide [extracellular space] → 4-Hydroxydiclofenac Glucuronide [cytosol]. transport of D-Glucuronate 4-Hydroxydiclofenac Glucuronide, encoded by 765097.3.1467_58.peg.
- 4-Hydroxydiclofenac [cytosol] → 4-Hydroxydiclofenac [extracellular space]. beta-glucuronidase reaction product export 4-Hydroxydiclofenac, no gene assigned.
- 4-Hydroxybenzyl Ketoprofen Glucuronide [extracellular space] → 4-Hydroxybenzyl Ketoprofen Glucuronide [cytosol]. transport of D-Glucuronate 4-Hydroxybenzyl Ketoprofen Glucuronide, encoded by 765097.3.1467_58.peg.
- 4-Hydroxybenzyl Ketoprofen [cytosol] → 4-Hydroxybenzyl Ketoprofen [extracellular space]. beta-glucuronidase reaction product export 4-Hydroxybenzyl Ketoprofen, no gene assigned.
- 4-Hydroxy Levamisole Glucuronide [extracellular space] → 4-Hydroxy Levamisole Glucuronide [cytosol]. transport of D-Glucuronate 4-Hydroxy Levamisole Glucuronide, encoded by 765097.3.1467_58.peg.
- 4-Hydroxy Levamisole (M1) [cytosol] → 4-Hydroxy Levamisole (M1) [extracellular space]. beta-glucuronidase reaction product export 4-Hydroxy Levamisole (M1), no gene assigned.
- 4-Hydroxymethamphetamine Glucuronide [extracellular space] → 4-Hydroxymethamphetamine Glucuronide [cytosol]. transport of D-Glucuronate 4-Hydroxymethamphetamine Glucuronide, encoded by 765097.3.1467_58.peg.
- 4-Hydroxymethamphetamine [cytosol] → 4-Hydroxymethamphetamine [extracellular space]. beta-glucuronidase reaction product export 4-Hydroxymethamphetamine, no gene assigned.
- 4-Hydroxypropranolol Glucuronide [extracellular space] → 4-Hydroxypropranolol Glucuronide [cytosol]. transport of D-Glucuronate 4-Hydroxypropranolol Glucuronide, encoded by 765097.3.1467_58.peg.
- 4-Hydroxypropanolol [cytosol] → 4-Hydroxypropanolol [extracellular space]. beta-glucuronidase reaction product export 4-Hydroxypropanolol, no gene assigned.
- 4-Hydroxy Triazolam Glucuronide [extracellular space] → 4-Hydroxy Triazolam Glucuronide [cytosol]. transport of D-Glucuronate 4-Hydroxy Triazolam Glucuronide, encoded by 765097.3.1467_58.peg.
- 4-Hydroxytriazolam [cytosol] → 4-Hydroxytriazolam [extracellular space]. beta-glucuronidase reaction product export 4-Hydroxytriazolam, no gene assigned.
- 4-Hydroxyvoriconazole Glucuronide [extracellular space] → 4-Hydroxyvoriconazole Glucuronide [cytosol]. transport of D-Glucuronate 4-Hydroxyvoriconazole Glucuronide, encoded by 765097.3.1467_58.peg.
- 4-Hydroxyvoriconazole [cytosol] → 4-Hydroxyvoriconazole [extracellular space]. beta-glucuronidase reaction product export 4-Hydroxyvoriconazole, no gene assigned.
- 5-hydroxy-fluvastatin-glucuronide [extracellular space] → 5-hydroxy-fluvastatin-glucuronide [cytosol]. transport of D-Glucuronate 5-hydroxy-fluvastatin-glucuronide, encoded by 765097.3.1467_58.peg.
- 5-hydroxy-fluvastatin [cytosol] → 5-hydroxy-fluvastatin [extracellular space]. beta-glucuronidase reaction product export 5-hydroxy-fluvastatin, no gene assigned.
- 5-Hydroxy-Sulfapyridine-O-Glucuronide [extracellular space] → 5-Hydroxy-Sulfapyridine-O-Glucuronide [cytosol]. transport of D-Glucuronate 5-Hydroxy-Sulfapyridine-O-Glucuronide, encoded by 765097.3.1467_58.peg.
- 5-Hydroxy-Sulfapyridine [cytosol] → 5-Hydroxy-Sulfapyridine [extracellular space]. beta-glucuronidase reaction product export 5-Hydroxy-Sulfapyridine, no gene assigned.
- 6-beta-OH-gliclazide-glucuronide [extracellular space] → 6-beta-OH-gliclazide-glucuronide [cytosol]. transport of D-Glucuronate 6-beta-OH-gliclazide-glucuronide, encoded by 765097.3.1467_58.peg.
- 6-beta-OH-gliclazide [cytosol] → 6-beta-OH-gliclazide [extracellular space]. beta-glucuronidase reaction product export 6-beta-OH-gliclazide, no gene assigned.
- 6-hydroxy-fluvastatin-glucuronide [extracellular space] → 6-hydroxy-fluvastatin-glucuronide [cytosol]. transport of D-Glucuronate 6-hydroxy-fluvastatin-glucuronide, encoded by 765097.3.1467_58.peg.
- 6-hydroxy-fluvastatin [cytosol] → 6-hydroxy-fluvastatin [extracellular space]. beta-glucuronidase reaction product export 6-hydroxy-fluvastatin, no gene assigned.
- 7-beta-OH-gliclazide-glucuronide [extracellular space] → 7-beta-OH-gliclazide-glucuronide [cytosol]. Transport of D-Glucuronate (in),7-beta-OH-gliclazide-glucuronide, encoded by 765097.3.1467_58.peg.
- 7-beta-OH-gliclazide [cytosol] → 7-beta-OH-gliclazide [extracellular space]. beta-glucuronidase reaction product export,7-beta-OH-gliclazide, no gene assigned.
- 7-hydroxy-Efavirenz Glucuronide [extracellular space] → 7-hydroxy-Efavirenz Glucuronide [cytosol]. transport of D-Glucuronate 7-hydroxy-Efavirenz Glucuronide, encoded by 765097.3.1467_58.peg.
- 7-hydroxy-Efavirenz [cytosol] → 7-hydroxy-Efavirenz [extracellular space]. beta-glucuronidase reaction product export 7-hydroxy-Efavirenz, no gene assigned.
- 8,14-Dihydroxyefavirenz Glucuronide [extracellular space] → 8,14-Dihydroxyefavirenz Glucuronide [cytosol]. transport of D-Glucuronate 8 14-Dihydroxyefavirenz Glucuronide, encoded by 765097.3.1467_58.peg.
- 8,14-Dihydroxyefavirenz [cytosol] → 8,14-Dihydroxyefavirenz [extracellular space]. beta-glucuronidase reaction product export 8 14-Dihydroxyefavirenz, no gene assigned.
- 8-hydroxy-Efavirenz Glucuronide [extracellular space] → 8-hydroxy-Efavirenz Glucuronide [cytosol]. transport of D-Glucuronate 8-hydroxy-Efavirenz Glucuronide, encoded by 765097.3.1467_58.peg.
- 8-hydroxy-Efavirenz [cytosol] → 8-hydroxy-Efavirenz [extracellular space]. beta-glucuronidase reaction product export 8-hydroxy-Efavirenz, no gene assigned.
- N-acetyl-D-glucosamine [extracellular space] + Phosphoenolpyruvate [cytosol] → N-acetyl-D-glucosamine 6-phosphate(2-) [cytosol] + Pyruvate [cytosol]. N-Acetyl-D-glucosamine transport via PEP:Pyr PTS (EC 2.7.1.69), encoded by HMPREF9595_RS06100 and (HMPREF9595_RS05850 or HMPREF9595_RS03875) and (HMPREF9595_RS03875 or HMPREF9595_RS05850) and unknown gene.
- Acetaminophen glucuronide [extracellular space] → Acetaminophen glucuronide [cytosol]. transport of D-Glucuronate Acetaminophen glucuronide, encoded by 765097.3.1467_58.peg.
- Acetaminophen Glucuronide [extracellular space] → Acetaminophen Glucuronide [cytosol]. transport of D-Glucuronate Acetaminophen Glucuronide, encoded by 765097.3.1467_58.peg.
- acetaminophen/ paracetamol [cytosol] → acetaminophen/ paracetamol [extracellular space]. beta-glucuronidase reaction product export Acetaminophen, no gene assigned.
- (R)-Acetoin [extracellular space] ⇌ (R)-Acetoin [cytosol]. R acetoin diffusion, no gene assigned.
- Acetyl 4-Aminobenzoylglycine Glucuronide [extracellular space] → Acetyl 4-Aminobenzoylglycine Glucuronide [cytosol]. transport of D-Glucuronate Acetyl 4-Aminobenzoylglycine Glucuronide, encoded by 765097.3.1467_58.peg.
- Acetyl 4-Aminobenzoylglycine [cytosol] → Acetyl 4-Aminobenzoylglycine [extracellular space]. beta-glucuronidase reaction product export Acetyl 4-Aminobenzoylglycine, no gene assigned.
- Acetate [extracellular space] ⇌ Acetate [cytosol]. acetate transporter, no gene assigned.
- Adenosylcobalamin [extracellular space] + ATP [cytosol] + H2O [cytosol] → Adenosylcobalamin [cytosol] + ADP [cytosol] + H+ [cytosol] + phosphate [cytosol]. Adenosylcobalamin transport via ABC system, encoded by 765097.3.1087_56.peg or 765097.3.1323_55.peg or 765097.3.1324_55.peg or 765097.3.1325_56.peg or 765097.3.1326_54.peg.
- L-alanyl-L-aspartate [extracellular space] + ATP [cytosol] + H2O [cytosol] → ADP [cytosol] + L-alanyl-L-aspartate [cytosol] + H+ [cytosol] + phosphate [cytosol]. L-alanyl-L-aspartate transport via ABC system, encoded by HMPREF9595_RS09965 or (HMPREF9595_RS09775 or HMPREF9595_RS09970) or HMPREF9595_RS02985 or HMPREF9595_RS09985.
- L-alanyl-L-glutamine [extracellular space] + ATP [cytosol] + H2O [cytosol] → ADP [cytosol] + L-alanyl-L-glutamine [cytosol] + H+ [cytosol] + phosphate [cytosol]. L-alanyl-L-glutamine transport via ABC system, encoded by HMPREF9595_RS09965 or (HMPREF9595_RS09775 or HMPREF9595_RS09970) or HMPREF9595_RS02985 or HMPREF9595_RS09985.
- L-alanyl-L-glutamate [extracellular space] + ATP [cytosol] + H2O [cytosol] → ADP [cytosol] + L-alanyl-L-glutamate [cytosol] + H+ [cytosol] + phosphate [cytosol]. L-alanyl-L-glutamate transport via ABC system, encoded by HMPREF9595_RS09965 or (HMPREF9595_RS09775 or HMPREF9595_RS09970) or HMPREF9595_RS02985 or HMPREF9595_RS09985.
- L-alanylglycine [extracellular space] + ATP [cytosol] + H2O [cytosol] → ADP [cytosol] + L-alanylglycine [cytosol] + H+ [cytosol] + phosphate [cytosol]. L-alanylglycine transport via ABC system, encoded by HMPREF9595_RS09965 or (HMPREF9595_RS09970 or HMPREF9595_RS09775) or HMPREF9595_RS02985 or HMPREF9595_RS09985.
- L-alanyl-L-histidine [extracellular space] + ATP [cytosol] + H2O [cytosol] → ADP [cytosol] + L-alanyl-L-histidine [cytosol] + H+ [cytosol] + phosphate [cytosol]. L-alanyl-L-histidine transport via ABC system, encoded by HMPREF9595_RS09965 or (HMPREF9595_RS09970 or HMPREF9595_RS09775) or HMPREF9595_RS02985 or HMPREF9595_RS09985.
- L-alanyl-L-leucine [extracellular space] + ATP [cytosol] + H2O [cytosol] → ADP [cytosol] + L-alanyl-L-leucine [cytosol] + H+ [cytosol] + phosphate [cytosol]. L-alanyl-L-leucine transport via ABC system, encoded by HMPREF9595_RS09965 or (HMPREF9595_RS09775 or HMPREF9595_RS09970) or HMPREF9595_RS02985 or HMPREF9595_RS09985.
- L-alanine [extracellular space] ⇌ L-alanine [cytosol]. Transport of Alanine via Pat4, encoded by 765097.3.1518.peg or 765097.3.1519.peg or 765097.3.1922.peg or 765097.3.1942.peg.
- L-alanyl-L-threonine [extracellular space] + ATP [cytosol] + H2O [cytosol] → ADP [cytosol] + L-alanyl-L-threonine [cytosol] + H+ [cytosol] + phosphate [cytosol]. L-alanyl-L-threonine transport via ABC system, encoded by HMPREF9595_RS09965 or (HMPREF9595_RS09775 or HMPREF9595_RS09970) or HMPREF9595_RS02985 or HMPREF9595_RS09985.
- L-alanine [extracellular space] + H+ [extracellular space] → L-alanine [cytosol] + H+ [cytosol]. L-alanine transport in via proton symport, encoded by HMPREF9595_RS00730.
- Allantoin [extracellular space] + H+ [extracellular space] ⇌ Allantoin [cytosol] + H+ [cytosol]. Allatoin transport in via proton symport, encoded by (HMPREF9595_RS00180 or HMPREF9595_RS03625) or WP_002519192.1.
- 4-Hydroxyalprazolam Glucuronide [extracellular space] → 4-Hydroxyalprazolam Glucuronide [cytosol]. transport of D-Glucuronate 4-Hydroxyalprazolam Glucuronide, encoded by 765097.3.1467_58.peg.
- 4-Hydroxyalprazolam [cytosol] → 4-Hydroxyalprazolam [extracellular space]. beta-glucuronidase reaction product export 4-Hydroxyalprazolam, no gene assigned.
- Alpha-Hydroxyalprazolam Glucuronide [extracellular space] → Alpha-Hydroxyalprazolam Glucuronide [cytosol]. transport of D-Glucuronate Alpha-Hydroxyalprazolam Glucuronide, encoded by 765097.3.1467_58.peg.
- Alpha-Hydroxyalprazolam [cytosol] → Alpha-Hydroxyalprazolam [extracellular space]. beta-glucuronidase reaction product export Alpha-Hydroxyalprazolam, no gene assigned.
- Desmethylalfentanil Glucuronide (AM14 Glucuronide) [extracellular space] → Desmethylalfentanil Glucuronide (AM14 Glucuronide) [cytosol]. transport of D-Glucuronate Desmethylalfentanil Glucuronide (AM14 Glucuronide), encoded by 765097.3.1467_58.peg.
- Desmethylalfentanil (AM14) [cytosol] → Desmethylalfentanil (AM14) [extracellular space]. beta-glucuronidase reaction product export Desmethylalfentanil (AM14), no gene assigned.
- AM1c (cyclosporine) [cytosol] → AM1c (cyclosporine) [extracellular space]. beta-glucuronidase reaction product export AM1c (cyclosporine), no gene assigned.
- AM1c-glucuronide (cyclosporine) [extracellular space] → AM1c-glucuronide (cyclosporine) [cytosol]. transport of D-Glucuronate AM1c-glucuronide (cyclosporine), encoded by 765097.3.1467_58.peg.
- N-(4-Hydroxyphenyl)Propanamide Glucuronide (AM5 Glucuronide) [extracellular space] → N-(4-Hydroxyphenyl)Propanamide Glucuronide (AM5 Glucuronide) [cytosol]. transport of D-Glucuronate N-(4-Hydroxyphenyl)Propanamide Glucuronide (AM5 Glucuronide), encoded by 765097.3.1467_58.peg.
- N-(4-Hydroxyphenyl)Propanamide (AM5) [cytosol] → N-(4-Hydroxyphenyl)Propanamide (AM5) [extracellular space]. beta-glucuronidase reaction product export N-(4-Hydroxyphenyl)Propanamide (AM5), no gene assigned.
- Desmethylnoralfentanil Glucuronide (AM6 Glucuronide) [extracellular space] → Desmethylnoralfentanil Glucuronide (AM6 Glucuronide) [cytosol]. transport of D-Glucuronate Desmethylnoralfentanil Glucuronide (AM6 Glucuronide), encoded by 765097.3.1467_58.peg.
- Desmethylnoralfentanil (AM6) [cytosol] → Desmethylnoralfentanil (AM6) [extracellular space]. beta-glucuronidase reaction product export Desmethylnoralfentanil (AM6), no gene assigned.
- Carboxylamiodarone Glucuronide (M19) [extracellular space] → Carboxylamiodarone Glucuronide (M19) [cytosol]. transport of D-Glucuronate Carboxylamiodarone Glucuronide (M19), encoded by 765097.3.1467_58.peg.
- Carboxylamiodarone (M12) [cytosol] → Carboxylamiodarone (M12) [extracellular space]. beta-glucuronidase reaction product export Carboxylamiodarone (M12), no gene assigned.
- Amiodarone Glucuronide (M16) [extracellular space] → Amiodarone Glucuronide (M16) [cytosol]. transport of D-Glucuronate Amiodarone Glucuronide (M16), encoded by 765097.3.1467_58.peg.
- Amiodarone [cytosol] → Amiodarone [extracellular space]. beta-glucuronidase reaction product export Amiodarone, no gene assigned.
- Amantadine M6 Glucuronide [extracellular space] → Amantadine M6 Glucuronide [cytosol]. transport of D-Glucuronate Amantadine M6 Glucuronide, encoded by 765097.3.1467_58.peg.
- Oxidation Product Of M3 M6 [cytosol] → Oxidation Product Of M3 M6 [extracellular space]. beta-glucuronidase reaction product export Oxidation Product Of M3 M6, no gene assigned.
- 4-Aminobenzoylglycine Glucuronide [extracellular space] → 4-Aminobenzoylglycine Glucuronide [cytosol]. transport of D-Glucuronate 4-Aminobenzoylglycine Glucuronide, encoded by 765097.3.1467_58.peg.
- 4-Aminobenzoylglycine [cytosol] → 4-Aminobenzoylglycine [extracellular space]. beta-glucuronidase reaction product export 4-Aminobenzoylglycine, no gene assigned.
- Arbutin [extracellular space] + Phosphoenolpyruvate [cytosol] → Arbutin 6-phosphate [cytosol] + Pyruvate [cytosol]. arbutin transport via PEP:Pyr PTS, encoded by unknown gene and HMPREF9595_RS08955 and HMPREF9595_RS08955 and HMPREF9595_RS08955 and HMPREF9595_RS06100.
- D-Arabinose [extracellular space] + ATP [cytosol] + H2O [cytosol] → ADP [cytosol] + D-Arabinose [cytosol] + H+ [cytosol] + phosphate [cytosol]. L-arabinose transport via ABC system, no gene assigned.
- L-asparagine [extracellular space] + H+ [extracellular space] ⇌ L-asparagine [cytosol] + H+ [cytosol]. L-asparagine reversible transport via proton symport, no gene assigned.
- atorvastatin-acid [cytosol] → atorvastatin-acid [extracellular space]. beta-glucuronidase reaction product export atorvastatin-acid, no gene assigned.
- atorvastatin-acyl-glucuronide / G2 [extracellular space] → atorvastatin-acyl-glucuronide / G2 [cytosol]. transport of D-Glucuronate atorvastatin-acyl-glucuronide / G2, encoded by 765097.3.1467_58.peg.
- atorvastatin-ether-glucuronide -G1 [extracellular space] → atorvastatin-ether-glucuronide -G1 [cytosol]. transport of D-Glucuronate atorvastatin-ether-glucuronide -G1, encoded by 765097.3.1467_58.peg.
- atorvastatin-lactone-ether-glucuronide / G3 [extracellular space] → atorvastatin-lactone-ether-glucuronide / G3 [cytosol]. transport of D-Glucuronate atorvastatin-lactone-ether-glucuronide / G3, encoded by 765097.3.1467_58.peg.
- atorvastatin-lactone [cytosol] → atorvastatin-lactone [extracellular space]. beta-glucuronidase reaction product export atorvastatin-lactone, no gene assigned.
- Bis-(P-Hydroxy-Phenyl)-Pyridyl-2-Methane Glucuronide [extracellular space] → Bis-(P-Hydroxy-Phenyl)-Pyridyl-2-Methane Glucuronide [cytosol]. transport of D-Glucuronate Bis-(P-Hydroxy-Phenyl)-Pyridyl-2-Methane Glucuronide, encoded by 765097.3.1467_58.peg.
- (Bis-(P-Hydroxyphenyl)-Pyridyl-2-Methane [cytosol] → (Bis-(P-Hydroxyphenyl)-Pyridyl-2-Methane [extracellular space]. beta-glucuronidase reaction product export (Bis-(P-Hydroxyphenyl)-Pyridyl-2-Methane, no gene assigned.
- BILR 355 [cytosol] → BILR 355 [extracellular space]. beta-glucuronidase reaction product export BILR 355, no gene assigned.
- BILR M10 [extracellular space] → BILR M10 [cytosol]. transport of D-Glucuronate BILR M10, encoded by 765097.3.1467_58.peg.
- BILR M12 [extracellular space] → BILR M12 [cytosol]. transport of D-Glucuronate BILR M12, encoded by 765097.3.1467_58.peg.
- BILR M14 [cytosol] → BILR M14 [extracellular space]. beta-glucuronidase reaction product export BILR M14, no gene assigned.
- BILR M15 [extracellular space] → BILR M15 [cytosol]. transport of D-Glucuronate BILR M15, encoded by 765097.3.1467_58.peg.
- BILR M16 [extracellular space] → BILR M16 [cytosol]. transport of D-Glucuronate BILR M16, encoded by 765097.3.1467_58.peg.
- BILR M7 [cytosol] → BILR M7 [extracellular space]. beta-glucuronidase reaction product export BILR M7, no gene assigned.
- Bosentan Glucuronide [extracellular space] → Bosentan Glucuronide [cytosol]. transport of D-Glucuronate Bosentan Glucuronide, encoded by 765097.3.1467_58.peg.
- Bosentan [cytosol] → Bosentan [extracellular space]. beta-glucuronidase reaction product export Bosentan, no gene assigned.
- ATP [cytosol] + Biotin [extracellular space] + H2O [cytosol] → ADP [cytosol] + Biotin [cytosol] + H+ [cytosol] + phosphate [cytosol]. Biotin transport via ABC system, encoded by 765097.3.2150_18.peg.
- Benzoic Acid Glucuronide [extracellular space] → Benzoic Acid Glucuronide [cytosol]. transport of D-Glucuronate Benzoic acid glucuronide, encoded by 765097.3.1467_58.peg.
- benzoate [cytosol] → benzoate [extracellular space]. beta-glucuronidase reaction product export Benzoate, no gene assigned.
- S-carboxy ibuprofen glucuronide [extracellular space] → S-carboxy ibuprofen glucuronide [cytosol]. Transport of D-Glucuronate (in),S-carboxy ibuprofen glucuronide, encoded by 765097.3.1467_58.peg.
- S-carboxy ibuprofen [cytosol] → S-carboxy ibuprofen [extracellular space]. beta-glucuronidase reaction product export,S-carboxy ibuprofen, no gene assigned.
- calcium(2+) [extracellular space] + H+ [cytosol] → calcium(2+) [cytosol] + H+ [extracellular space]. Calcium transport via proton antiport, irreversible, no gene assigned.
- ATP [cytosol] + Cob(I)alamin [extracellular space] + H2O [cytosol] → ADP [cytosol] + Cob(I)alamin [cytosol] + H+ [cytosol] + phosphate [cytosol]. Cob(1)alamin transport via ABC system (EC 3.6.3.33), encoded by unknown gene and HMPREF9595_RS04940 and unknown gene and HMPREF9595_RS04935.
- ATP [cytosol] + Cob(II)alamin [extracellular space] + H2O [cytosol] → ADP [cytosol] + Cob(II)alamin [cytosol] + H+ [cytosol] + phosphate [cytosol]. Cob(II)alamin transport via ABC system, encoded by HMPREF9595_RS04940 and HMPREF9595_RS04935 and unknown gene.
- Carbamazepine Glucuronide [extracellular space] → Carbamazepine Glucuronide [cytosol]. transport of D-Glucuronate Carbamazepine Glucuronide, encoded by 765097.3.1467_58.peg.
- Carbamazepine [cytosol] → Carbamazepine [extracellular space]. beta-glucuronidase reaction product export Carbamazepine, no gene assigned.
- ATP [cytosol] + Cadmium [cytosol] + H2O [cytosol] → ADP [cytosol] + Cadmium [extracellular space] + H+ [cytosol] + phosphate [cytosol]. cadmium transport out via ABC system (EC 3.6.3.3, 3.6.3.46), encoded by HMPREF9595_RS00345 or HMPREF9595_RS03950.
- Cadmium [cytosol] + H+ [extracellular space] + potassium [extracellular space] ⇌ Cadmium [extracellular space] + H+ [cytosol] + potassium [cytosol]. cadmium transport out via antiport, reversible, encoded by HMPREF9595_RS09545.
- potassium [extracellular space] ⇌ potassium [cytosol]. potassium transport via uniport reversible (facilitated diffusion), no gene assigned.
- H+ [extracellular space] + potassium [cytosol] → H+ [cytosol] + potassium [extracellular space]. potassium proton antiporter irreversible, encoded by HMPREF9595_RS08685 or HMPREF9595_RS08690.
- ATP [cytosol] + H2O [cytosol] + potassium [extracellular space] → ADP [cytosol] + H+ [extracellular space] + potassium [cytosol] + phosphate [cytosol]. H+/K+ Gastric/Non-Gastric P-ATPase And ABC ATPase (EC 3.6.3.10, 3.6.3.12), encoded by HMPREF9595_RS04985 or HMPREF9595_RS04980 or HMPREF9595_RS04990.
- H+ [extracellular space] + potassium [extracellular space] + Zinc [cytosol] ⇌ H+ [cytosol] + potassium [cytosol] + Zinc [extracellular space]. Zinc transport out via antiport, encoded by HMPREF9595_RS09545.
- ATP [cytosol] + H2O [cytosol] + Zinc [extracellular space] → ADP [cytosol] + H+ [cytosol] + phosphate [cytosol] + Zinc [cytosol]. zinc transport via ABC system (EC 3.6.3.5), encoded by (HMPREF9595_RS02795 or HMPREF9595_RS03615) and HMPREF9595_RS03605 and (HMPREF9595_RS02785 or HMPREF9595_RS03595).
- CD6168 Glucuronide [extracellular space] → CD6168 Glucuronide [cytosol]. transport of D-Glucuronate CD6168 Glucuronide, encoded by 765097.3.1467_58.peg.
- CD6168 [cytosol] → CD6168 [extracellular space]. beta-glucuronidase reaction product export CD6168, no gene assigned.
- cellobiose [extracellular space] + Phosphoenolpyruvate [cytosol] → 6-Phospho-beta-D-glucosyl-(1,4)-D-glucose [cytosol] + Pyruvate [cytosol]. cellobiose transport via PEPPyr PTS, encoded by HMPREF9595_RS09140 and HMPREF9595_RS09145.
- ATP [cytosol] + L-cysteinylglycine [extracellular space] + H2O [cytosol] → ADP [cytosol] + L-cysteinylglycine [cytosol] + H+ [cytosol] + phosphate [cytosol]. L-cysteinylglycine transport via ABC system, encoded by HMPREF9595_RS09965 or (HMPREF9595_RS09970 or HMPREF9595_RS09775) or HMPREF9595_RS02985 or HMPREF9595_RS09985.
- Chloramphenicol 3-Glucuronide [extracellular space] → Chloramphenicol 3-Glucuronide [cytosol]. transport of D-Glucuronate Chloramphenicol 3-Glucuronide, encoded by 765097.3.1467_58.peg.
- Chloramphenicol [cytosol] → Chloramphenicol [extracellular space]. beta-glucuronidase reaction product export Chloramphenicol, no gene assigned.
- Carboxycelecoxib Glucuronide [extracellular space] → Carboxycelecoxib Glucuronide [cytosol]. transport of D-Glucuronate Carboxycelecoxib Glucuronide, encoded by 765097.3.1467_58.peg.
- Carboxycelecoxib [cytosol] → Carboxycelecoxib [extracellular space]. beta-glucuronidase reaction product export Carboxycelecoxib, no gene assigned.
- Celecoxib Glucuronide [extracellular space] → Celecoxib Glucuronide [cytosol]. transport of D-Glucuronate Celecoxib Glucuronide, encoded by 765097.3.1467_58.peg.
- Celecoxib [cytosol] → Celecoxib [extracellular space]. beta-glucuronidase reaction product export Celecoxib, no gene assigned.
- Clopidogrel Carboxylic Acid [cytosol] → Clopidogrel Carboxylic Acid [extracellular space]. beta-glucuronidase reaction product export Clopidogrel Carboxylic Acid, no gene assigned.
- Clopidogrel Acyl-Beta-D-Glucuronide [extracellular space] → Clopidogrel Acyl-Beta-D-Glucuronide [cytosol]. transport of D-Glucuronate Clopidogrel Acyl-Beta-D-Glucuronide, encoded by 765097.3.1467_58.peg.
- CO2 [extracellular space] ⇌ CO2 [cytosol]. CO2 Transporter via Diffusion, no gene assigned.
- Co2+ [cytosol] ⇌ Co2+ [extracellular space]. cobalt transport in/out via permease (no H+), encoded by HMPREF9595_RS00475.
- cerivastatin-M1 [cytosol] → cerivastatin-M1 [extracellular space]. beta-glucuronidase reaction product export cerivastatin-M1, no gene assigned.
- cerivastatin-M23 [cytosol] → cerivastatin-M23 [extracellular space]. beta-glucuronidase reaction product export cerivastatin-M23, no gene assigned.
- cytosine [extracellular space] + H+ [extracellular space] ⇌ cytosine [cytosol] + H+ [cytosol]. cytosine transport inout via proton symporter, encoded by (WP_002545400.1 and unknown gene) or (HMPREF9595_RS00180 or HMPREF9595_RS03625).
- cerivastatin-M1-glucuronide [extracellular space] → cerivastatin-M1-glucuronide [cytosol]. transport of D-Glucuronate cerivastatin-M1-glucuronide, encoded by 765097.3.1467_58.peg.